# Methane metabolism - Wolbachia endosymbiont of Drosophila mauritiana
KEGG pathway wdm00680
Organism: Wolbachia endosymbiont of Drosophila mauritiana (Prokaryotes > Bacteria > Alphaproteobacteria > Wolbachia)
The steps and any description are KEGG's general ones. This genome's genes are matched to them by orthology.
Class: Metabolism > Energy metabolism

## Reactions
- Glycine => L-Serine. 5,10-Methylenetetrahydrofolate + Glycine + H2O <=> Tetrahydrofolate + L-Serine (R00945, EC 2.1.2.1). Catalysed by glycine hydroxymethyltransferase: EJB00_06070.
- 2-Phospho-D-glycerate <=> Phosphoenolpyruvate. 2-Phospho-D-glycerate <=> Phosphoenolpyruvate + H2O (R00658, EC 4.2.1.11). Catalysed by enolase 1/2/3: EJB00_02635.
- Oxaloacetate => (S)-Malate. (S)-Malate + NAD+ <=> Oxaloacetate + NADH + H+ (R00342, EC 1.1.1.37). Catalysed by malate dehydrogenase: mdh (EJB00_00945).
- (2R)-3-Sulfolactate => 3-Sulfopyruvate. (2R)-3-Sulfolactate + NAD+ <=> 3-Sulfopyruvate + NADH + H+ (R07136, EC 1.1.1.37). Catalysed by malate dehydrogenase: mdh.
- Glycerone phosphate <=> D-Fructose 1,6-bisphosphate. D-Fructose 1,6-bisphosphate <=> Glycerone phosphate + D-Glyceraldehyde 3-phosphate (R01068, EC 4.1.2.13). Catalysed by fructose-bisphosphate aldolase, class I: EJB00_01135.
- D-Fructose 1,6-bisphosphate => D-Fructose 6-phosphate. D-Fructose 1,6-bisphosphate + H2O <=> D-Fructose 6-phosphate + Orthophosphate (R00762, EC 3.1.3.11). Catalysed by fructose-1,6-bisphosphatase II: glpX (EJB00_03580).
- L-Serine => 5,10-Methylenetetrahydromethanopterin. L-Serine + 5,6,7,8-Tetrahydromethanopterin <=> 5,10-Methylenetetrahydromethanopterin + Glycine + H2O (R09099, EC 2.1.2.1). Catalysed by glycine hydroxymethyltransferase: EJB00_06070.
- 2-Phospho-D-glycerate <=> 3-Phospho-D-glycerate (R01518, EC 5.4.2.12). Catalysed by 2,3-bisphosphoglycerate-independent phosphoglycerate mutase: EJB00_04790.
